Cofactor and Prosthetic Group Metabolism in Escherichia coli (genome 562.46749)
Subsystem of BiGGr 562_46749, a genome-scale metabolic model of Escherichia coli (genome 562.46749). It holds 5 reactions and 9 genes.
The model file names no subsystems; reactions are grouped by the subsystem or pathway that their identifiers have in BiGG, VMH, KEGG or MetaCyc, so a group may be only a fragment of its pathway.

1. riboflavin synthase
   5-amino-6-(D-ribitylamino)uracil + (2S)-2-hydroxy-3-oxobutyl phosphate(2-) -> 6,7-dimethyl-8-(1-D-ribityl)lumazine + 2 water + hydrogenphosphate  (cytosol)
   Genes: KBHEEJON_04211

2. pyridoxal kinase
   ATP(4-) + pyridoxal -> ADP(3-) + hydron + pyridoxal 5'-phosphate(2-)  (cytosol)
   Genes: KBHEEJON_01414 or KBHEEJON_02368

3. superoxide dismutase
   2 hydron + 2 superoxide -> hydrogen peroxide + dioxygen  (cytosol)
   Genes: KBHEEJON_05169 or KBHEEJON_02348 or (KBHEEJON_02887 and KBHEEJON_03552)

4. hydroxyethylthiazole kinase
   5-(2-hydroxyethyl)-4-methylthiazole + ATP(4-) -> 4-methyl-5-(2-phosphonatooxyethyl)thiazole(2-) + ADP(3-) + hydron  (cytosol)
   Genes: KBHEEJON_01808

5. phosphopantothenate-cysteine ligase
   (R)-4'-phosphonatopantothenate(3-) + CTP(4-) + L-cysteine zwitterion -> N-[(R)-4-phosphonatopantothenoyl]-L-cysteinate(3-) + cytidine 5'-monophosphate(2-) + hydron + diphosphate(3-)  (cytosol)
   Genes: KBHEEJON_00160

Genes: KBHEEJON_04211, KBHEEJON_01414, KBHEEJON_02368, KBHEEJON_01808, KBHEEJON_00160, KBHEEJON_05169, KBHEEJON_02348, KBHEEJON_02887, KBHEEJON_03552